Solanum_tuberosum_SEED_model (dengxiao01/model_contorl): Riboflavin metabolism
Organism: Solanum tuberosum
15 reactions and 4 genes.
The model file names no subsystems; reactions are grouped by the subsystem or pathway that their identifiers have in BiGG, VMH, KEGG or MetaCyc, so a group may be only a fragment of its pathway.

reaction | equation | compartment | EC | gene rule | PMID
rxn00121_c0: FAD nucleotidohydrolase | H2O + FAD → AMP + FMN + 2 H+ | cytosol_0 | 3.6.1.18, 3.6.1.9 | unknown gene | -
rxn00122_c0: ATP:FMN adenylyltransferase | ATP + FMN ⇌ PPi + FAD | cytosol_0 | 2.7.7.2 | unknown gene | -
rxn00391_c0: Riboflavin-5-phosphate phosphohydrolase (acid optimum) | H2O + FMN ⇌ Phosphate + Riboflavin | cytosol_0 | 3.1.3.-, 3.1.3.102, 3.1.3.2 | unknown gene | -
rxn00392_c0: ATP:riboflavin 5'-phosphotransferase | ATP + Riboflavin → ADP + FMN + H+ | cytosol_0 | 2.7.1.26 | unknown gene | -
rxn00121_d0: FAD nucleotidohydrolase | H2O + FAD → AMP + FMN + 2 H+ | stroma_0 | 3.6.1.18, 3.6.1.9 | unknown gene | -
rxn00122_d0: ATP:FMN adenylyltransferase | ATP + FMN ⇌ PPi + FAD | stroma_0 | 2.7.7.2 | unknown gene | -
rxn00391_d0: Riboflavin-5-phosphate phosphohydrolase (acid optimum) | H2O + FMN ⇌ Phosphate + Riboflavin | stroma_0 | 3.1.3.-, 3.1.3.102, 3.1.3.2 | unknown gene | -
rxn00392_d0: ATP:riboflavin 5'-phosphotransferase | ATP + Riboflavin → ADP + FMN + H+ | stroma_0 | 2.7.1.26 | unknown gene | -
rxn00300_d0: GTP 7 8 8 9 dihydrolase diphosphate forming d0 | 3 H2O + GTP → PPi + Formate + 3 H+ + 2,5-Diamino-6-(5'-phosphoribosylamino)-4-pyrimidineone | stroma_0 | 3.5.4.25 | PGSC0003DMT400032739 or PGSC0003DMT400040161 or PGSC0003DMT400041807 | -
rxn02475_d0: 2 5 Diamino 6 hydroxy 4 5 phosphoribosylamino pyrimidine 2 aminohydrolase d0 | H2O + H+ + 2,5-Diamino-6-(5'-phosphoribosylamino)-4-pyrimidineone → NH3 + 5-Amino-6--5-phosphoribosylaminouracil | stroma_0 | 3.5.4.26 | unknown gene | -
rxn02474_d0: 5-amino-6-(5-phosphoribitylamino)uracil:NADP+ 1'-oxidoreductase | NADP + 5-Amino-6--5-phosphoribitylaminouracil ⇌ NADPH + H+ + 5-Amino-6--5-phosphoribosylaminouracil | stroma_0 | 1.1.1.193 | unknown gene | -
rxn05039_d0: pyrimidine phosphatase | H2O + 5-Amino-6--5-phosphoribitylaminouracil ⇌ Phosphate + 4--1-D-Ribitylamino-5-aminouracil | stroma_0 | 3.1.3.-, 3.1.3.104 | unknown gene | -
rxn03080_d0: 5 amino 6 D ribitylaminouracil butanedionetransferase d0 | 4--1-D-Ribitylamino-5-aminouracil + 3-4-dihydroxy-2-butanone4-phosphate ⇌ 2 H2O + Phosphate + H+ + 6-7-Dimethyl-8--1-D-ribityllumazine | stroma_0 | 2.5.1.78 | unknown gene | -
rxn00048_d0: 6 7 Dimethyl 8 1 D ribityllumazine 6 7 dimethyl 8 1 D ribityllumazine 2 3 butanediyltransferase d0 | H+ + 2 6-7-Dimethyl-8--1-D-ribityllumazine → Riboflavin + 4--1-D-Ribitylamino-5-aminouracil | stroma_0 | 2.5.1.9 | PGSC0003DMT400047262 | -
rxn05040_d0: D ribulose 5 phosphate formate lyase L 3 4 dihydroxybutan 2 one 4 phosphate forming d0 | D-Ribulose5-phosphate → Formate + H+ + 3-4-dihydroxy-2-butanone4-phosphate | stroma_0 | 4.1.99.12 | PGSC0003DMT400032739 or PGSC0003DMT400040161 or PGSC0003DMT400041807 | -